Glyoxylate and dicarboxylate metabolism in Enterococcus faecalis 1448E03
Subsystem of AGORA2 Enterococcus faecalis 1448E03, a genome-scale metabolic model of Enterococcus faecalis 1448E03, version 2.01. It holds 3 reactions and 2 genes.

reaction | equation | compartment | EC | gene rule | PMID
Phosphoglycolate Phosphatase | 2-phosphonatoglycolate(3-) + H2O → glycolate + phosphate | cytosol | 3.1.3.18 | Q9G_RS15765 | -
tartronate semialdehyde reductase irreversible | 2-Hydroxy-3-oxopropanoate + H+ + NADH → D-glycerate + NAD+ | cytosol | - | Q9G_RS15615 | -
tartronate semialdehyde reductase, NADP | 2-Hydroxy-3-oxopropanoate + H+ + NADPH ⇌ D-glycerate + NADP+ | cytosol | 1.1.1.60 | Q9G_RS15615 | -

Genes: Q9G_RS15765, Q9G_RS15615